Pathway: Two-component system - Lacticaseibacillus paracasei ATCC 334
KEGG pathway lca02020
Organism: Lacticaseibacillus paracasei ATCC 334 (Prokaryotes > Bacteria > Bacilli > Lacticaseibacillus)
Projected from a reference pathway through KEGG orthologs, so not all of it need apply to this organism.
Only part of this genome's gene assignments is listed here.
Class: Environmental Information Processing > Signal transduction

Interactions and regulation (reference wiring, genes placed by orthology)
  Orthophosphate is linked to LSEI_0935 [phoR] (relation type not given).
  LSEI_0935 [phoR] activates LSEI_0934 [phoB1] by phosphorylation.
  Bacitracin/Ramoplanin A2/Vancomycin is linked to LSEI_1666 [liaS] (relation type not given).
  LSEI_1666 [liaS] activates LSEI_1665 [liaR] by phosphorylation.
  LSEI_1665 [liaR] induces expression of LSEI_1666 [liaS] and LSEI_1665 [liaR].
  LSEI_1223 [desK] activates LSEI_1222 [desR] by phosphorylation.
  LSEI_2807 [vicK] activates LSEI_2808 [vicR] by phosphorylation.
  Bacitracin is linked to LSEI_1417 [braE] (relation type not given).
  LSEI_0712 [ciaH] inhibits LSEI_0711 [ciaR].
  LSEI_0711 [ciaR] induces expression of LSEI_0711 [ciaR] and LSEI_0712 [ciaH].
  LSEI_1678 [arlS] activates LSEI_1679 [arlR] by phosphorylation.
  LSEI_0461 [nisK] activates LSEI_0460 [nisR] by phosphorylation.
  LSEI_0460 [nisR] induces expression of LSEI_0461 [nisK] and LSEI_0460 [nisR].

Genes
  LSEI_2866: malate dehydrogenase (oxaloacetate-decarboxylating) [K00027; EC 1.1.1.38]
  LSEI_0012: cytochrome bd ubiquinol oxidase subunit I [K00425; EC 7.1.1.7]
  LSEI_2205: cytochrome bd ubiquinol oxidase subunit I [K00425; EC 7.1.1.7]
  LSEI_2204: cytochrome bd ubiquinol oxidase subunit II [K00426; EC 7.1.1.7]
  LSEI_1787: acetyl-CoA C-acetyltransferase [K00626; EC 2.3.1.9]
  LSEI_1857: citrate lyase subunit alpha / citrate CoA-transferase [K01643; EC 2.8.3.10]
  LSEI_1858: citrate lyase subunit beta / citryl-CoA lyase [K01644; EC 4.1.3.34]
  LSEI_1859: citrate lyase subunit gamma (acyl carrier protein) [K01646]
  LSEI_1860: [citrate (pro-3S)-lyase] ligase [K01910; EC 6.2.1.22]
  LSEI_0001: chromosomal replication initiator protein [K02313]
  LSEI_0794: D-alanine--poly(phosphoribitol) ligase subunit 1 [K03367; EC 6.1.1.13]
  LSEI_0795: membrane protein involved in D-alanine export [K03739]
  LSEI_0797: D-alanine transfer protein [K03740]
  LSEI_2802: serine protease Do [K04771; EC 3.4.21.107]
  LSEI_1856: holo-ACP synthase [K05964; EC 2.7.7.61]
  LSEI_1853: triphosphoribosyl-dephospho-CoA synthase [K05966; EC 2.4.2.52]
  LSEI_0935: two-component system, OmpR family, phosphate regulon sensor histidine kinase PhoR [K07636; EC 2.7.13.3]
  LSEI_2807: two-component system, OmpR family, sensor histidine kinase VicK [K07652; EC 2.7.13.3]
  LSEI_0934: two-component system, OmpR family, alkaline phosphatase synthesis response regulator PhoP [K07658]
  LSEI_2808: two-component system, OmpR family, response regulator VicR [K07668]
  LSEI_1222: two-component system, NarL family, response regulator DesR [K07693]
  LSEI_2389: two-component system, LytTR family, response regulator AgrA [K07707]
  LSEI_1223: two-component system, NarL family, sensor histidine kinase DesK [K07778; EC 2.7.13.3]
  LSEI_0628: MFS transporter, OFA family, oxalate/formate antiporter [K08177]
  LSEI_2867: malate:Na+ symporter [K11616]
  LSEI_1666: two-component system, NarL family, sensor histidine kinase LiaS [K11617; EC 2.7.13.3]
  LSEI_1665: two-component system, NarL family, response regulator LiaR [K11618]
  LSEI_1667: lia operon protein LiaF [K11622]
  LSEI_1739: bacitracin transport system ATP-binding protein [K11631]
  LSEI_1738: bacitracin transport system permease protein [K11632]
  LSEI_0796: D-alanine--poly(phosphoribitol) ligase subunit 2 [K14188; EC 6.1.1.13]
  LSEI_2267: phosphatidylglycerol lysyltransferase [K14205; EC 2.3.2.3]
  LSEI_0712: two-component system, OmpR family, sensor histidine kinase CiaH [K14982; EC 2.7.13.3]
  LSEI_0711: two-component system, OmpR family, response regulator CiaR [K14983]
  LSEI_1678: two-component system, OmpR family, sensor histidine kinase ArlS [K18940; EC 2.7.13.3]
  LSEI_1679: two-component system, OmpR family, response regulator ArlR [K18941]
  LSEI_1417: bacitracin transport system permease protein [K19084]
  LSEI_0461: two-component system, OmpR family, lantibiotic biosynthesis sensor histidine kinase NisK/SpaK [K20487; EC 2.7.13.3]
  LSEI_0460: two-component system, OmpR family, lantibiotic biosynthesis response regulator NisR/SpaR [K20488]
